Pathway: RNA degradation - Staphylococcus aureus M1 (MRSA)
KEGG pathway saum03018
Organism: Staphylococcus aureus M1 (MRSA) (Prokaryotes > Bacteria > Bacilli > Staphylococcus)
Derived from the reference map by orthology, which does not show that the pathway is active here.
Class: Genetic Information Processing > Folding, sorting and degradation

The correct processing, quality control and turnover of cellular RNA molecules are critical to many aspects in the expression of genetic information. In eukaryotes, two major pathways of mRNA decay exist and both pathways are initiated by poly(A) shortening of the mRNA. In the 5' to 3' pathway, this is followed by decapping which then permits the 5' to 3' exonucleolytic degradation of transcripts. In the 3' to 5' pathway, the exosome, a large multisubunit complex, plays a key role. The exosome exists in archaeal cells, too. In bacteria, endoribonuclease E, a key enzyme involved in RNA decay and processing, organizes a protein complex called degradosome. RNase E or R interacts with the phosphate-dependent exoribonuclease polynucleotide phosphorylase, DEAD-box helicases, and additional factors in the RNA-degrading complex.

Genes:
  BN843_7770: Enolase [K01689; EC 4.2.1.11]
  BN843_11820: Polyribonucleotide nucleotidyltransferase [K00962; EC 2.7.7.8]
  BN843_7810: 3'-to-5' exoribonuclease RNase R [K12573; EC 3.1.13.1]
  BN843_21180: Cold-shock DEAD-box protein
  BN843_14170: ATP-dependent DNA helicase RecS (RecQ family) [K03654; EC 5.6.2.4]
  BN843_7210: ATP-dependent DNA helicase RecQ [K03654; EC 5.6.2.4]
  BN843_21580: Transcription termination factor Rho [K03628]
  BN843_11940: FIG002344: Hydrolase (HAD superfamily) [K18682; EC 3.1.-.-]
  BN843_11830: Ribonuclease J2 (endoribonuclease in RNA processing) [K12574; EC 3.1.-.-]
  BN843_9940: Ribonuclease J1 (endonuclease and 5' exonuclease) [K12574; EC 3.1.-.-]
  BN843_17020: 6-phosphofructokinase [K00850; EC 2.7.1.11]
  BN843_15840: Chaperone protein DnaK [K04043]
  BN843_20620: Heat shock protein 60 family chaperone GroEL [K04077; EC 5.6.1.7]
  BN843_12110: RNA-binding protein Hfq [K03666]
